One subsystem of 2702.498 (emmamglass/bacterialvaginosis_interactions), a genome-scale metabolic model of Gardnerella vaginalis: 3 reactions and 3 genes.
The model file names no subsystems; reactions are grouped by the subsystem or pathway that their identifiers have in BiGG, VMH, KEGG or MetaCyc, so a group may be only a fragment of its pathway.
Gene identifiers with a prefix, such as gva:HMPREF0424_1311, appear to be sequence matches in KEGG and can belong to other species.

1. Valine--Pyruvate Aminotransferase, EC 2.6.1.66
   L-Valine + Pyruvate <=> 3-Methyl-2-oxobutanoate + L-Alanine  (cytosol)
   Genes: gva:HMPREF0424_1311 or gva:HMPREF0424_0819

2. Acetolactate Synthase, EC 2.2.1.6
   Pyruvate + H+ + 2-Oxobutyrate <=> CO2 + 2-Aceto-2-hydroxybutanoate  (cytosol)
   Genes: gva:HMPREF0424_1043

3. (S)-2-acetolactate pyruvate-lyase (carboxylating), EC 2.2.1.6, 4.1.3.18
   2 Pyruvate + H+ => CO2 + (2S)-2-hydroxy-2-methyl-3-oxobutanoate  (cytosol)
   Genes: gva:HMPREF0424_1043

Subsystem: Valine, leucine and isoleucine biosynthesis